Pyrimidine metabolism in Sulfolobus islandicus (strain Y.G.57.14 / Yellowstone #1)
Subsystem of Path2Models BMID000000141514, a genome-scale metabolic model of Sulfolobus islandicus (strain Y.G.57.14 / Yellowstone #1). It holds 42 reactions and 75 genes.
The model assigns no subsystems; reactions are grouped by the KEGG pathway of their KEGG reaction, so a group may be only a fragment of its pathway. Arrows are two-way because the pipeline did not curate directions.

1. ATP:UMP phosphotransferase (MNXR56029_i), EC 2.7.4.14, 2.7.4.22, 2.7.4.25, 2.7.4.4
   UDP + ADP <-> ATP + UMP(2-)  (intracellular)
   Genes: pyrH or cmk or MetaCyc_GHF0_1272_MONOMER or MetaCyc_GHF0_2270_MONOMER or MetaCyc_GHF0_1496_MONOMER
   KEGG R00158

2. UMP:diphosphate phospho-alpha-D-ribosyltransferase (MNXR56037_i), EC 2.4.2.9
   uracil + 5-phosphoribosyl diphosphate <-> diphosphate(3-) + UMP(2-)  (intracellular)
   Genes: upp or MetaCyc_GHF0_2057_MONOMER
   KEGG R00966

3. Orotidine-5'-phosphate:diphosphate phospho-alpha-D-ribosyl-transferase (MNXR55810_i), EC 2.4.2.10
   orotate + 5-phosphoribosyl diphosphate <-> diphosphate(3-) + orotidine 5'-phosphate(3-)  (intracellular)
   Genes: pyrE or MetaCyc_GHF0_1577_MONOMER
   KEGG R01870

4. orotidine-5'-phosphate carboxy-lyase (UMP-forming) (MNXR3967_i), EC 4.1.1.23
   H(+) + orotidine 5'-phosphate(3-) <-> CO(2) + UMP(2-)  (intracellular)
   Genes: YG5714_RS07435 or MetaCyc_GHF0_1576_MONOMER or MetaCyc_GHF0_2137_MONOMER
   KEGG R00965

5. Uridine triphosphate pyrophosphohydrolase (MNXR3903_i), EC 3.1.3.31, 3.1.4.1, 3.6.1.19, 3.6.1.23, 3.6.1.8, 3.6.1.9
   H(+) + diphosphate(3-) + UMP(2-) <-> UTP (3-) + H2O  (intracellular)
   Genes: YG5714_RS08740
   KEGG R00662

6. UTP:RNA uridylyltransferase (MNXR59158_i), EC 2.7.7.48, 2.7.7.52, 2.7.7.6
   diphosphate(3-) + A 3'-phosphopolynucleotide <-> UTP (3-) + A 3'-phosphopolynucleotide  (intracellular)
   Genes: YG5714_RS06385 or YG5714_RS06790 or YG5714_RS08675 or spt4 or YG5714_RS08815 or YG5714_RS09435 or YG5714_RS09520 or YG5714_RS09760 or YG5714_RS09765 or rpoA1 or rpoA2 or YG5714_RS10695 or YG5714_RS10715 or YG5714_RS07490 or YG5714_RS09440 or YG5714_RS09445
   KEGG R00443

7. CTP:RNA cytidylyltransferase (DNA-directed) (MNXR59157_i), EC 2.7.7.48, 2.7.7.6
   A 3'-phosphopolynucleotide + CTP(3-) <-> diphosphate(3-) + A 3'-phosphopolynucleotide  (intracellular)
   Genes: YG5714_RS06385 or YG5714_RS06790 or YG5714_RS08675 or spt4 or YG5714_RS08815 or YG5714_RS09435 or YG5714_RS09520 or YG5714_RS09760 or YG5714_RS09765 or rpoA1 or rpoA2 or YG5714_RS10695 or YG5714_RS10715 or YG5714_RS07490 or YG5714_RS09440 or YG5714_RS09445
   KEGG R00442

8. Deoxycytidine triphosphate:DNA deoxynucleotidyltransferase (DNA-directed) (MNXR14584_i), EC 2.7.7.7
   diphosphate(3-) + DNA <-> dCTP(3-) + DNA  (intracellular)
   Genes: YG5714_RS04310 or priL or YG5714_RS07735 or YG5714_RS10655
   KEGG R00377

9. ATP:dCDP phosphotransferase (MNXR55764_i), EC 2.7.4.6
   H(+) + ATP + dCDP <-> dCTP(3-) + ADP  (intracellular)
   Genes: ndk or MetaCyc_GHF0_2060_MONOMER
   KEGG R02326

10. dCTP aminohydrolase (MNXR1475_i), EC 3.5.4.13, 3.5.4.14
   H(+) + H2O + dCTP(3-) <-> NH4(+) + dUTP(3-)  (intracellular)
   Genes: YG5714_RS04150 or dcd or YG5714_RS12460 or MetaCyc_GHF0_887_MONOMER or MetaCyc_GHF0_2150_MONOMER or MetaCyc_GHF0_2639_MONOMER
   KEGG R02325

11. ATP:dUDP phosphotransferase (MNXR55763_i), EC 2.7.4.6
   H(+) + ATP + dUDP <-> dUTP(3-) + ADP  (intracellular)
   Genes: ndk or MetaCyc_GHF0_2060_MONOMER
   KEGG R02331

12. dUTP nucleotidohydrolase (MNXR1816_i), EC 3.6.1.19, 3.6.1.23
   H2O + dUTP(3-) <-> H(+) + diphosphate(3-) + dUMP  (intracellular)
   Genes: YG5714_RS08740 or MetaCyc_GHF0_2150_MONOMER
   KEGG R02100

13. 5,10-methylenetetrahydrofolate,NADPH:dUMP C-methyltransferase (MNXR16754_i), EC 2.1.1.148
   H(+) + (6R)-5,10-methylenetetrahydrofolate + dUMP + NADPH <-> dTMP + NADP(+) + (6S)-5,6,7,8-tetrahydrofolate  (intracellular)
   Genes: thyX or MetaCyc_GHF0_1968_MONOMER
   KEGG R06613

14. ATP:dTMP phosphotransferase (MNXR55303_i), EC 2.7.4.12, 2.7.4.9
   dTDP + ADP <-> dTMP + ATP  (intracellular)
   Genes: YG5714_RS01820 or tmk or tmk or MetaCyc_GHF0_376_MONOMER or MetaCyc_GHF0_377_MONOMER or MetaCyc_GHF0_1401_MONOMER
   KEGG R02094

15. NADPH:oxidized-thioredoxin oxidoreductase (MNXR5117_i), EC 1.6.4.5, 1.8.1.9
   H(+) + thioredoxin disulfide + NADPH <-> thioredoxin + NADP(+)  (intracellular)
   Genes: YG5714_RS00185 or trxB or YG5714_RS13300 or MetaCyc_GHF0_216_MONOMER
   KEGG R02016

16. 3-hydroxypropionate:NADP+ oxidoreductase (MNXR8993_i), EC 1.1.1.-, 1.1.1.298
   H(+) + 3-oxopropanoate + NADPH <-> NADP(+) + 3-hydroxypropanoate  (intracellular)
   Genes: YG5714_RS07305 or MetaCyc_GHF0_297_MONOMER
   KEGG R09289

17. 2'-Deoxyuridine 5'-diphosphate:oxidized-thioredoxin 2'-oxidoreductase (MNXR55892_i), EC 1.17.4.1
   thioredoxin + UDP <-> thioredoxin disulfide + H2O + dUDP  (intracellular)
   Genes: YG5714_RS01445 or YG5714_RS06235
   KEGG R02018

18. ATP:dUMP phosphotransferase (MNXR56041_i), EC 2.7.4.14, 2.7.4.22, 2.7.4.25, 2.7.4.4, 2.7.4.9, 2.7.4.-
   dUDP + ADP <-> dUMP + ATP  (intracellular)
   Genes: YG5714_RS01820 or tmk or tmk
   KEGG R02098

19. 2'-Deoxycytidine diphosphate:oxidized-thioredoxin 2'-oxidoreductase (MNXR55890_i), EC 1.17.4.1
   thioredoxin + CDP <-> thioredoxin disulfide + H2O + dCDP  (intracellular)
   Genes: YG5714_RS01445 or YG5714_RS06235 or MetaCyc_GHF0_296_MONOMER or MetaCyc_GHF0_1318_MONOMER
   KEGG R02024

20. ATP:dCMP phosphotransferase (MNXR55188_i), EC 2.7.4.14, 2.7.4.25, 2.7.4.-
   dCDP + ADP <-> dCMP(2-) + ATP  (intracellular)
   Genes: cmk or MetaCyc_GHF0_1496_MONOMER
   KEGG R01665

21. dCDP nucleotidohydrolase (MNXR55753_i), EC 3.6.1.12, 3.6.1.15, 3.6.1.19, 3.6.1.6, 3.6.1.9
   H2O + dCDP <-> H(+) + dCMP(2-) + phosphate  (intracellular)
   Genes: cmk
   KEGG R01667

22. deoxythymidine triphosphate:DNA deoxynucleotidyltransferase (DNA-directed) (MNXR14585_i), EC 2.7.7.7
   diphosphate(3-) + DNA <-> dTTP(3-) + DNA  (intracellular)
   Genes: YG5714_RS04310 or priL or YG5714_RS07735 or YG5714_RS10655
   KEGG R00378

23. ATP:dTDP phosphotransferase (MNXR55761_i), EC 2.7.4.6
   H(+) + dTDP + ATP <-> dTTP(3-) + ADP  (intracellular)
   Genes: ndk or MetaCyc_GHF0_2060_MONOMER
   KEGG R02093

24. CTP aminohydrolase (MNXR1476_i), EC 3.5.4.13
   H(+) + H2O + CTP(3-) <-> UTP (3-) + NH4(+)  (intracellular)
   Genes: YG5714_RS04150 or dcd or YG5714_RS12460
   KEGG R00568

25. UTP:ammonia ligase (ADP-forming) (MNXR1317_i), EC 6.3.4.2
   2 H(+) + CTP(3-) + ADP + phosphate <-> UTP (3-) + NH4(+) + ATP  (intracellular)
   Genes: YG5714_RS10090
   KEGG R00571

26. Cytosine aminohydrolase (MNXR1306_i), EC 3.5.4.1
   H(+) + H2O + cytosine <-> NH4(+) + uracil  (intracellular)
   Genes: YG5714_RS13280
   KEGG R00974

27. 5-Methylcytosine aminohydrolase (MNXR9867_i), EC 3.5.4.1
   H(+) + H2O + 5-methylcytosine <-> NH4(+) + thymine  (intracellular)
   Genes: YG5714_RS13280
   KEGG R01411

28. Cytidine aminohydrolase (MNXR1374_i), EC 3.5.4.5
   H(+) + H2O + cytidine <-> NH4(+) + uridine  (intracellular)
   KEGG R01878

29. GTP:uridine 5'-phosphotransferase (MNXR56043_i), EC 2.7.1.48
   H(+) + uridine + GTP <-> H(+) + GDP(2-) + UMP(2-)  (intracellular)
   KEGG R00968

30. GTP:cytidine 5'-phosphotransferase (MNXR55181_i), EC 2.7.1.-, 2.7.1.48
   H(+) + cytidine + GTP <-> H(+) + GDP(2-) + CMP  (intracellular)
   KEGG R00517

31. Uridine:phosphate alpha-D-ribosyltransferase (MNXR4548_i), EC 2.4.2.2, 2.4.2.3
   uridine + phosphate <-> uracil + alpha-D-ribose 1-phosphate(2-)  (intracellular)
   KEGG R01876

32. uracil hydro-lyase (adding D-ribose 5-phosphate;pseudouridine-5'-phosphate-forming) (MNXR56054_i), EC 3.2.-.-, 4.2.1.70
   H2O + pseudouridine 5'-phosphate(2-) <-> uracil + D-ribose 5-phosphate  (intracellular)
   Genes: MetaCyc_GHF0_1276_MONOMER
   KEGG R01055

33. ATP:UDP phosphotransferase (MNXR55759_i), EC 2.7.4.6
   H(+) + UDP + ATP <-> UTP (3-) + ADP  (intracellular)
   Genes: ndk
   KEGG R00156

34. UTP:L-glutamine amido-ligase (ADP-forming) (MNXR32700_i), EC 6.3.4.2
   2 H(+) + CTP(3-) + ADP + L-glutamate + phosphate <-> UTP (3-) + H2O + ATP + L-glutamine zwitterion  (intracellular)
   Genes: YG5714_RS10090 or MetaCyc_GHF0_2138_MONOMER
   KEGG R00573

35. hydrogen-carbonate:L-glutamine amido-ligase (ADP-forming, carbamate-phosphorylating) (MNXR33037_i), EC 6.3.5.5
   H2O + 2 ATP + L-glutamine zwitterion + bicarbonate <-> 2 H(+) + carbamoyl phosphate(2-) + 2 ADP + L-glutamate + phosphate  (intracellular)
   Genes: carB or carA or MetaCyc_GHF0_260_MONOMER or MetaCyc_GHF0_1552_MONOMER or MetaCyc_GHF0_1553_MONOMER
   KEGG R00575

36. carbamoyl-phosphate:L-aspartate carbamoyltransferase (MNXR856_i), EC 2.1.3.2
   H(+) + N-carbamoyl-L-aspartate(2-) + phosphate <-> carbamoyl phosphate(2-) + L-aspartate(1-)  (intracellular)
   Genes: pyrB or pyrI or MetaCyc_GHF0_1579_MONOMER or MetaCyc_GHF0_1578_MONOMER
   KEGG R01397

37. (S)-dihydroorotate:fumarate oxidoreductase (MNXR9364_i), EC 1.3.98.1
   orotate + succinate(2-) <-> (S)-dihydroorotate + fumarate(2-)  (intracellular)
   Genes: pyrD or MetaCyc_GHF0_1582_MONOMER
   KEGG R01867

38. (S)-dihydroorotate amidohydrolase (MNXR1576_i), EC 3.5.2.3
   H2O + (S)-dihydroorotate <-> H(+) + N-carbamoyl-L-aspartate(2-)  (intracellular)
   Genes: pyrC or MetaCyc_GHF0_1581_MONOMER
   KEGG R01993

39. (S)-dihydroorotate:quinone oxidoreductase (MNXR59294_i), EC 1.3.5.2
   orotate + a quinol <-> a quinone + (S)-dihydroorotate  (intracellular)
   Genes: pyrD
   KEGG R01868

40. (S)-dihydroorotate:NAD+ oxidoreductase (MNXR5700_i), EC 1.3.1.14, 1.3.3.2, 1.3.99.11
   H(+) + NADH(2-) + orotate <-> (S)-dihydroorotate + NAD(+)  (intracellular)
   Genes: pyrD or MetaCyc_GHF0_1582_MONOMER
   KEGG R01869

41. ATP:CDP phosphotransferase (MNXR55760_i), EC 2.7.4.3, 2.7.4.6
   H(+) + CDP + ATP <-> CTP(3-) + ADP  (intracellular)
   Genes: ndk or MetaCyc_GHF0_2060_MONOMER
   KEGG R00570

42. ATP:CMP phosphotransferase (MNXR55182_i), EC 2.7.4.14, 2.7.4.25, 2.7.4.3
   CDP + ADP <-> ATP + CMP  (intracellular)
   Genes: cmk or MetaCyc_GHF0_1496_MONOMER
   KEGG R00512

Genes: YG5714_RS01445, YG5714_RS06235, pyrH, cmk, MetaCyc_GHF0_1272_MONOMER, MetaCyc_GHF0_2270_MONOMER, MetaCyc_GHF0_1496_MONOMER, thyX, MetaCyc_GHF0_1968_MONOMER, carB, carA, MetaCyc_GHF0_260_MONOMER, MetaCyc_GHF0_1552_MONOMER, MetaCyc_GHF0_1553_MONOMER, pyrB, pyrI, MetaCyc_GHF0_1579_MONOMER, MetaCyc_GHF0_1578_MONOMER, pyrC, MetaCyc_GHF0_1581_MONOMER, pyrD, MetaCyc_GHF0_1582_MONOMER, pyrE, MetaCyc_GHF0_1577_MONOMER, YG5714_RS06385, YG5714_RS06790, YG5714_RS08675, spt4, YG5714_RS08815, YG5714_RS09435, YG5714_RS09520, YG5714_RS09760, YG5714_RS09765, rpoA1, rpoA2, YG5714_RS10695, YG5714_RS10715, YG5714_RS07490, YG5714_RS09440, YG5714_RS09445, ndk, YG5714_RS04150, dcd, YG5714_RS12460, YG5714_RS10090, MetaCyc_GHF0_2138_MONOMER, upp, MetaCyc_GHF0_2057_MONOMER, MetaCyc_GHF0_2060_MONOMER, YG5714_RS13280, YG5714_RS00185, trxB, YG5714_RS13300, MetaCyc_GHF0_216_MONOMER, MetaCyc_GHF0_296_MONOMER, MetaCyc_GHF0_1318_MONOMER, MetaCyc_GHF0_887_MONOMER, MetaCyc_GHF0_2150_MONOMER, MetaCyc_GHF0_2639_MONOMER, YG5714_RS04310, priL, YG5714_RS07735, YG5714_RS10655, YG5714_RS01820, tmk, MetaCyc_GHF0_376_MONOMER, MetaCyc_GHF0_377_MONOMER, MetaCyc_GHF0_1401_MONOMER, YG5714_RS07435, MetaCyc_GHF0_1576_MONOMER, MetaCyc_GHF0_2137_MONOMER, YG5714_RS08740, YG5714_RS07305, MetaCyc_GHF0_297_MONOMER, MetaCyc_GHF0_1276_MONOMER